One subsystem of 374_genome (pavan-kumar-s/community_modelling), a genome-scale metabolic model of an organism or community that the file does not name: 20 reactions and 5 genes.

reaction | equation | compartment | EC | gene rule | PMID
Ethanol:NAD+ oxidoreductase | NAD + Ethanol ⇌ H+ + NADH + Acetaldehyde | cytosol | 1.1.1.1 | NODE_1_530191_531333 or NODE_2_490774_489746 | -
acetaldehyde:NAD+ oxidoreductase (CoA-acetylating) | NAD + CoA + Acetaldehyde ⇌ H+ + NADH + Acetyl-CoA | cytosol | 1.2.1.10 | NODE_1_790732_788147 | -
pyruvate ferredoxin oxidoreductase | H+ + CO2 + Acetyl-CoA + 2 Reducedferredoxin ⇌ Pyruvate + CoA + 2 Oxidizedferredoxin | cytosol | 1.2.7.1 | NODE_5_133169_129663 | -
Glycerol:NAD+ oxidoreductase | NAD + Glycerol ⇌ H+ + NADH + D-Glyceraldehyde | cytosol | 1.1.1.1 | NODE_1_530191_531333 or NODE_2_490774_489746 | -
butanal:NAD+ oxidoreductase (CoA-acylating) | NAD + CoA + Butanal ⇌ H+ + NADH + Butyryl-CoA | cytosol | 1.2.1.57 | NODE_1_790732_788159 | -
Retinol:NAD+ oxidoreductase | NAD + Retinol ⇌ H+ + NADH + Retinal | cytosol | 1.1.1.1 | NODE_1_530191_531333 or NODE_2_490774_489746 | -
Propane-1,3-diol:NAD+ 1-oxidoreductase | H+ + NADH + Propanal ⇌ NAD + Optal | cytosol | 1.1.1.1 | NODE_1_530191_531333 or NODE_2_490774_489746 | -
Phenylethylalcohol:NAD+ oxidoreductase | NAD + 2-phenylethanol ⇌ H+ + NADH + alpha-Tolualdehyde | cytosol | 1.1.1.1 | NODE_1_530191_531333 or NODE_2_490774_489746 | -
4-Hydroxyphenylethanol:NAD+ oxidoreductase | NAD + Tyrosol ⇌ H+ + NADH + 4-Hydroxyphenylacetaldehyde | cytosol | 1.1.1.1 | NODE_1_530191_531333 or NODE_2_490774_489746 | -
rxn03282 | NAD + 5beta-Cholestane-3alpha,7alpha,26-triol ⇌ H+ + NADH + 3alpha,7alpha-Dihydroxy-5beta-cholestan-26-al | cytosol | 1.1.1.1 | NODE_1_530191_531333 or NODE_2_490774_489746 | -
3,4-Dihydroxyphenylethyleneglycol:NAD+ oxidoreductase | NAD + 3,4-Dihydroxyphenylethyleneglycol ⇌ H+ + NADH + 3,4-Dihydroxymandelaldehyde | cytosol | 1.1.1.1 | NODE_1_530191_531333 or NODE_2_490774_489746 | -
3-Methylbutanol:NAD(P) oxidoreductase | NAD + Isoamyl alcohol ⇌ H+ + NADH + 3-Methylbutanal | cytosol | 1.1.1.1 | NODE_1_530191_531333 or NODE_2_490774_489746 | -
1-hydroxymethylnaphthalene:NAD+ oxidoreductase | NAD + 1-Naphthalenemethanol ⇌ H+ + NADH + 1-Naphthaldehyde | cytosol | 1.1.1.1 | NODE_1_530191_531333 or NODE_2_490774_489746 | -
(2-naphthyl)methanol:NAD+ oxidoreductase | NAD + (2-Naphthyl)methanol ⇌ H+ + NADH + 2-Naphthaldehyde | cytosol | 1.1.1.1 | NODE_1_530191_531333 or NODE_2_490774_489746 | -
Trichloroethanol:NAD+ oxidoreductase | H+ + NADH + Chloral hydrate → H2O + NAD + Trichloroethanol | cytosol | 1.1.1.1 | NODE_1_530191_531333 or NODE_2_490774_489746 | -
alcophosphamide:NAD+ oxidoreductase | H+ + NADH + Aldophosphamide ⇌ NAD + Alcophosphamide | cytosol | 1.1.1.1 | NODE_1_530191_531333 or NODE_2_490774_489746 | -
2-phenyl-1,3-propanediol monocarbamate:NAD+ oxidoreductase | NAD + 2-Phenyl-1,3-propanediol monocarbamate ⇌ H+ + NADH + 3-Carbamoyl-2-phenylpropionaldehyde | cytosol | 1.1.1.1 | NODE_1_530191_531333 or NODE_2_490774_489746 | -
4-hydroxy-5-phenyltetrahydro-1,3-oxazin-2-one:NAD+ oxidoreductase | NAD + 4-Hydroxy-5-phenyltetrahydro-1,3-oxazin-2-one ⇌ H+ + NADH + 5-Phenyl-1,3-oxazinane-2,4-dione | cytosol | 1.1.1.1 | NODE_1_530191_531333 or NODE_2_490774_489746 | -
trans-3-Chloro-2-propene-1-ol:NAD+ oxidoreductase | NAD + trans-3-Chloro-2-propene-1-ol ⇌ H+ + NADH + 3-Chloroallyl aldehyde | cytosol | 1.1.1.1 | NODE_1_530191_531333 or NODE_2_490774_489746 | -
cis-3-Chloro-2-propene-1-ol:NAD+ oxidoreductase | NAD + cis-3-Chloro-2-propene-1-ol ⇌ H+ + NADH + cis-3-Chloroallyl aldehyde | cytosol | 1.1.1.1 | NODE_1_530191_531333 or NODE_2_490774_489746 | -

Genes: NODE_1_790732_788147, NODE_1_530191_531333, NODE_2_490774_489746, NODE_1_790732_788159, NODE_5_133169_129663

Subsystem: pyruvate fermentation to ethanol III